# Starch and sucrose metabolism - Wolbachia endosymbiont of Drosophila simulans wNo
KEGG pathway wed00500
Organism: Wolbachia endosymbiont of Drosophila simulans wNo (Prokaryotes > Bacteria > Alphaproteobacteria > Wolbachia)
Derived from the reference map by orthology, which does not show that the pathway is active here.
Class: Metabolism > Carbohydrate metabolism

Reactions:
Cellulose => Cellodextrin. Cellulose + H2O <=> Cellulose + Cellodextrin (R11307, EC 3.2.1.4). Catalysed by endoglucanase: wNo_05690.
Cellodextrin <=> Cellobiose (R11308, EC 3.2.1.4). Catalysed by endoglucanase: wNo_05690.
